cytokinin biosynthesis in an organism or community that the file does not name
Subsystem of Model Exported from COBRA Toolbox (emilpaulitz/PCM), a genome-scale metabolic model of an organism or community that the file does not name. It holds 8 reactions and 1 gene.

1. 2-isopentenyl-diphosphate:AMP delta2-isopentenyltransferase, EC 2.5.1.27
   Adenosine 5-monophosphate + 2 H+, proton + Dimethylallyl_diphosphate + 0.447453 prot_standard -> Diphosphate, Pyrophosphate + N6-Prenyladenosine 5'-phosphate  (chloroplast)

2. isopentenyladenosine-5'-monophosphate,NADPH---hemoprotein reductase:oxygen oxidoreductase (trans-zeatin-riboside-monophosphate-forming), EC 1.14.13.-
   O2, oxygen + H+, proton + [Reduced NADPH---hemoprotein reductase] + N6-Prenyladenosine 5'-phosphate + 0.447453 prot_standard -> H2O, water + [Oxidized NADPH---hemoprotein reductase] + trans-Zeatin riboside monophosphate  (chloroplast)

3. isopentenyladenosine-5'-monophosphate,NADPH---hemoprotein reductase:oxygen oxidoreductase (trans-zeatin-riboside-monophosphate-forming) (reversible), EC 1.14.13.-
   H2O, water + [Oxidized NADPH---hemoprotein reductase] + trans-Zeatin riboside monophosphate + 0.447453 prot_standard -> O2, oxygen + H+, proton + [Reduced NADPH---hemoprotein reductase] + N6-Prenyladenosine 5'-phosphate  (chloroplast)

4. dimethylallyl-diphosphate:ATP dimethylallyltransferase, EC 2.5.1.112
   Adenosine 5-triphosphate + 4 H+, proton + Dimethylallyl_diphosphate + 1.70188 prot_G00233 -> Diphosphate, Pyrophosphate + N6-Prenyladenosine 5'-triphosphate  (chloroplast)
   Genes: ATZin9_1G32960

5. dimethylallyl-diphosphate:ADP dimethylallyltransferase, EC 2.5.1.112
   Adenosine 5-diphosphate + 3 H+, proton + Dimethylallyl_diphosphate + 1.54509 prot_G00233 -> Diphosphate, Pyrophosphate + N6-Prenyladenosine 5'-diphosphate  (chloroplast)
   Genes: ATZin9_1G32960

6. trans-Zeatin riboside monophosphate dephosphorylation (reversible)
   Orthophosphate + 2 H+, proton + trans-Zeatin riboside + 0.447453 prot_standard -> H2O, water + trans-Zeatin riboside monophosphate  (chloroplast)

7. trans-Zeatin riboside monophosphate dephosphorylation
   H2O, water + trans-Zeatin riboside monophosphate + 0.447453 prot_standard -> Orthophosphate + 2 H+, proton + trans-Zeatin riboside  (chloroplast)

8. trans-zeatin riboside transporter, precursor for zeatin/cytokininin production
   trans-Zeatin riboside [chloroplast] -> trans-Zeatin riboside [cytosol]